Unassigned in Escherichia coli TW07793
Subsystem of AGORA2 Escherichia coli TW07793, a genome-scale metabolic model of Escherichia coli TW07793, version 2.01. It holds 5 reactions and 3 genes.

1. Propanoate:CoA ligase (AMP-forming) irreversible (r0318i)
   ATP + proton + Propionate => Propinol adenylate + Diphosphate  (cytosol)
   Genes: ECTW07793_RS08325

2. Propinol Adenylate:Coa Ligase (AMP-Forming) Ec:6.2.1.17 Ec:6.2.1.1 (r0220)
   Propinol adenylate + Coenzyme A <=> AMP + proton + Propanoyl-CoA  (cytosol)
   Genes: ECTW07793_RS08325
   MetaNetX MNXR5630

3. ATP:(R)-Glycerate 3-Phosphotransferase Ec:2.7.1.31 (r0339)
   ATP + D-glycerate => 3-Phospho-D-glycerate + ADP + proton  (cytosol)
   Genes: ECTW07793_RS03875
   MetaNetX MNXR2756

4. Isocitrate:NADP+ Oxidoreductase (Decarboxylating) Ec:1.1.1.42 (r0422)
   Isocitrate + Nicotinamide adenine dinucleotide phosphate <=> oxalatosuccinate(3-) + proton + Nicotinamide adenine dinucleotide phosphate - reduced  (cytosol)
   Genes: ECTW07793_RS01035
   KEGG R01899; MetaNetX MNXR105340

5. Oxalosuccinate:NADP+ Oxidoreductase (Decarboxylating) Ec:1.1.1.42 (r0082)
   oxalatosuccinate(3-) + proton => 2-Oxoglutarate + Carbon dioxide  (cytosol)
   Genes: ECTW07793_RS01035
   KEGG R00268; MetaNetX MNXR105305